2-Oxocarboxylic acid metabolism - Corynebacterium diphtheriae C7 (beta)
KEGG pathway cds01210
Organism: Corynebacterium diphtheriae C7 (beta) (Prokaryotes > Bacteria > Actinomycetota > Corynebacterium)
Genes are placed on KEGG's reference pathway by orthology. The organism may not use every step.
Class: Pathway map

2-Oxocarboxylic acids, also called 2-oxo acids and alpha-keto acids, are the most elementary set of metabolites that includes pyruvate (2-oxopropanoate), 2-oxobutanoate, oxaloacetate (2-oxosuccinate) and 2-oxoglutarate. This diagram illustrates the architecture of chain extension and modification reaction modules for 2-oxocarboxylic acids. The chain extension module RM001 is a tricarboxylic pathway where acetyl-CoA derived carbon is used to extend the chain length by one. The chain modification modules RM002 (including RM032) and RM033, together with a reductive amination step (RC00006 or RC00036), generate basic and branched-chain amino acids, respectively. The modification module RM030 is used in the biosynthesis of glucosinolates, a class of plant secondary metabolites, for conversion to oxime followed by addition of thio-glucose moiety. Furthermore, the chain extension from 2-oxoadipate to 2-oxosuberate is followed by coenzyme B biosynthesis in methonogenic archaea.

Valine/isoleucine biosynthesis, pyruvate => valine / 2-oxobutanoate => isoleucine (module M00019, complete in this genome):
(1) Pyruvate => (S)-2-Acetolactate. (S)-2-Acetolactate + CO2 <=> 2 Pyruvate (R00226, EC 2.2.1.6). Catalysed by acetolactate synthase I/II/III large subunit: ilvB (CDC7B_1018); acetolactate synthase I/III small subunit: ilvN (CDC7B_1019).
(2) (S)-2-Acetolactate <=> 3-Hydroxy-3-methyl-2-oxobutanoic acid (R05071, EC 1.1.1.86). Catalysed by ketol-acid reductoisomerase: ilvC (CDC7B_1020).
(3) 3-Hydroxy-3-methyl-2-oxobutanoic acid => (R)-2,3-Dihydroxy-3-methylbutanoate. (R)-2,3-Dihydroxy-3-methylbutanoate + NADP+ <=> 3-Hydroxy-3-methyl-2-oxobutanoic acid + NADPH + H+ (R04440, EC 1.1.1.86). Catalysed by ketol-acid reductoisomerase: ilvC.
- Alternative to steps 2-3: (S)-2-Acetolactate => (R)-2,3-Dihydroxy-3-methylbutanoate. (R)-2,3-Dihydroxy-3-methylbutanoate + NADP+ <=> (S)-2-Acetolactate + NADPH + H+ (R04439, EC 1.1.1.86). Catalysed by ketol-acid reductoisomerase: ilvC.
(4) (R)-2,3-Dihydroxy-3-methylbutanoate => 3-Methyl-2-oxobutanoic acid. (R)-2,3-Dihydroxy-3-methylbutanoate <=> 3-Methyl-2-oxobutanoic acid + H2O (R04441, EC 4.2.1.9). Catalysed by dihydroxy-acid dehydratase: ilvD (CDC7B_1016).
(5) 3-Methyl-2-oxobutanoic acid <=> L-Valine. L-Valine + 2-Oxoglutarate <=> 3-Methyl-2-oxobutanoic acid + L-Glutamate (R01214, EC 2.6.1.42). Catalysed by branched-chain amino acid aminotransferase: ilvE (CDC7B_1633).
(6) New starting compound: 2-Oxobutanoate => (S)-2-Aceto-2-hydroxybutanoate. Pyruvate + 2-Oxobutanoate <=> (S)-2-Aceto-2-hydroxybutanoate + CO2 (R08648, EC 2.2.1.6). Catalysed by acetolactate synthase I/II/III large subunit: ilvB; acetolactate synthase I/III small subunit: ilvN.
(7) (S)-2-Aceto-2-hydroxybutanoate <=> (R)-3-Hydroxy-3-methyl-2-oxopentanoate (R05069, EC 1.1.1.86). Catalysed by ketol-acid reductoisomerase: ilvC.
(8) (R)-3-Hydroxy-3-methyl-2-oxopentanoate => (R)-2,3-Dihydroxy-3-methylpentanoate. (R)-2,3-Dihydroxy-3-methylpentanoate + NADP+ <=> (R)-3-Hydroxy-3-methyl-2-oxopentanoate + NADPH + H+ (R05068, EC 1.1.1.86). Catalysed by ketol-acid reductoisomerase: ilvC.
(9) (R)-2,3-Dihydroxy-3-methylpentanoate => (S)-3-Methyl-2-oxopentanoic acid. (R)-2,3-Dihydroxy-3-methylpentanoate <=> (S)-3-Methyl-2-oxopentanoic acid + H2O (R05070, EC 4.2.1.9). Catalysed by dihydroxy-acid dehydratase: ilvD.
(10) (S)-3-Methyl-2-oxopentanoic acid <=> L-Isoleucine. L-Isoleucine + 2-Oxoglutarate <=> (S)-3-Methyl-2-oxopentanoic acid + L-Glutamate (R02199, EC 2.6.1.42). Catalysed by branched-chain amino acid aminotransferase: ilvE.

Citrate cycle, first carbon oxidation, oxaloacetate => 2-oxoglutarate (module M00010, complete in this genome):
(1) Oxaloacetate + Acetyl-CoA => Citrate. Citrate + CoA <=> Acetyl-CoA + H2O + Oxaloacetate (R00351, EC 2.3.3.1). Catalysed by citrate synthase: gltA (CDC7B_0728).
(2) Citrate => Isocitrate. Citrate <=> cis-Aconitate + H2O (R01325, EC 4.2.1.3). Catalysed by aconitate hydratase: acn (CDC7B_1278). Then: Isocitrate <=> cis-Aconitate + H2O (R01900, EC 4.2.1.3). Catalysed by aconitate hydratase: acn. Alternatively: Citrate <=> Isocitrate (R01324, EC 4.2.1.3). Catalysed by aconitate hydratase: acn.
(3) Isocitrate => 2-Oxoglutarate. Isocitrate + NADP+ <=> Oxalosuccinate + NADPH + H+ (R01899, EC 1.1.1.42). Catalysed by isocitrate dehydrogenase: icd (CDC7B_0583). Then: Oxalosuccinate <=> 2-Oxoglutarate + CO2 (R00268, EC 1.1.1.42). Catalysed by isocitrate dehydrogenase: icd. Alternatively: Isocitrate + NADP+ <=> 2-Oxoglutarate + CO2 + NADPH + H+ (R00267, EC 1.1.1.42). Catalysed by isocitrate dehydrogenase: icd.

Ornithine biosynthesis, glutamate => ornithine (module M00028, complete in this genome):
(1) L-Glutamate => N-Acetyl-L-glutamate. Acetyl-CoA + L-Glutamate <=> CoA + N-Acetyl-L-glutamate (R00259, EC 2.3.1.1). Catalysed by glutamate N-acetyltransferase / amino-acid N-acetyltransferase: argJ (CDC7B_1165); N-acetylglutamate synthase: CDC7B_1996.
(2) N-Acetyl-L-glutamate => N-Acetyl-L-glutamate 5-phosphate. ATP + N-Acetyl-L-glutamate <=> ADP + N-Acetyl-L-glutamate 5-phosphate (R02649, EC 2.7.2.8). Catalysed by acetylglutamate kinase: argB (CDC7B_1166).
(3) N-Acetyl-L-glutamate 5-phosphate => N-Acetyl-L-glutamate 5-semialdehyde. N-Acetyl-L-glutamate 5-semialdehyde + Orthophosphate + NADP+ <=> N-Acetyl-L-glutamate 5-phosphate + NADPH + H+ (R03443, EC 1.2.1.38). Catalysed by N-acetyl-gamma-glutamyl-phosphate reductase: argC (CDC7B_1164).
(4) N-Acetyl-L-glutamate 5-semialdehyde => N-Acetylornithine. N-Acetylornithine + 2-Oxoglutarate <=> N-Acetyl-L-glutamate 5-semialdehyde + L-Glutamate (R02283, EC 2.6.1.11). Catalysed by acetylornithine/N-succinyldiaminopimelate aminotransferase: argD (CDC7B_1167).
(5) N-Acetylornithine => L-Ornithine. N-Acetylornithine + L-Glutamate <=> L-Ornithine + N-Acetyl-L-glutamate (R02282, EC 2.3.1.35). Catalysed by glutamate N-acetyltransferase / amino-acid N-acetyltransferase: argJ.

Leucine biosynthesis, 2-oxoisovalerate => 2-oxoisocaproate (module M00432, complete in this genome):
(1) 3-Methyl-2-oxobutanoic acid + Acetyl-CoA => alpha-Isopropylmalate. alpha-Isopropylmalate + CoA <=> Acetyl-CoA + 3-Methyl-2-oxobutanoic acid + H2O (R01213, EC 2.3.3.13). Catalysed by 2-isopropylmalate synthase: leuA (CDC7B_0214).
(2) alpha-Isopropylmalate => (2R,3S)-3-Isopropylmalate. alpha-Isopropylmalate <=> 2-Isopropylmaleate + H2O (R03968, EC 4.2.1.33). Catalysed by 3-isopropylmalate/(R)-2-methylmalate dehydratase large subunit: leuC (CDC7B_1049); 3-isopropylmalate/(R)-2-methylmalate dehydratase small subunit: leuD (CDC7B_1050). Then: (2R,3S)-3-Isopropylmalate <=> 2-Isopropylmaleate + H2O (R04001, EC 4.2.1.33). Catalysed by 3-isopropylmalate/(R)-2-methylmalate dehydratase large subunit: leuC; 3-isopropylmalate/(R)-2-methylmalate dehydratase small subunit: leuD.
(3) (2R,3S)-3-Isopropylmalate => 4-Methyl-2-oxopentanoate. (2R,3S)-3-Isopropylmalate + NAD+ <=> (2S)-2-Isopropyl-3-oxosuccinate + NADH + H+ (R04426, EC 1.1.1.85). Catalysed by 3-isopropylmalate dehydrogenase: leuB (CDC7B_1025). Then: 4-Methyl-2-oxopentanoate + CO2 <=> (2S)-2-Isopropyl-3-oxosuccinate (R01652). Non-enzymatic.

Isoleucine biosynthesis, pyruvate => 2-oxobutanoate (module M00535, partly present):
(1) Pyruvate => (R)-2-Methylmalate. Reaction R07399. No gene is listed for this step.
(2) (R)-2-Methylmalate => 2-Methylmaleate. (R)-2-Methylmalate <=> 2-Methylmaleate + H2O (R03896, EC 4.2.1.35). Catalysed by 3-isopropylmalate/(R)-2-methylmalate dehydratase large subunit: leuC; 3-isopropylmalate/(R)-2-methylmalate dehydratase small subunit: leuD.
(3) 2-Methylmaleate => D-erythro-3-Methylmalate. 2-Methylmaleate + H2O <=> D-erythro-3-Methylmalate (R03898, EC 4.2.1.35). Catalysed by 3-isopropylmalate/(R)-2-methylmalate dehydratase large subunit: leuC; 3-isopropylmalate/(R)-2-methylmalate dehydratase small subunit: leuD.
(4) D-erythro-3-Methylmalate => 2-Oxobutanoate. 2-Oxobutanoate + CO2 + NADH + H+ <=> D-erythro-3-Methylmalate + NAD+ (R00994, EC 1.1.1.85). Catalysed by 3-isopropylmalate dehydrogenase: leuB.

Further reactions:
- L-Aspartate => 4-Phospho-L-aspartate. ATP + L-Aspartate <=> ADP + 4-Phospho-L-aspartate (R00480, EC 2.7.2.4). Catalysed by aspartate kinase: lysC (CDC7B_0224).
- 4-Phospho-L-aspartate => L-Aspartate 4-semialdehyde. L-Aspartate 4-semialdehyde + Orthophosphate + NADP+ <=> 4-Phospho-L-aspartate + NADPH + H+ (R02291, EC 1.2.1.11). Catalysed by aspartate-semialdehyde dehydrogenase: asd (CDC7B_0225).
- 2-Oxoglutarate <=> L-Glutamate. L-Alanine + 2-Oxoglutarate <=> Pyruvate + L-Glutamate (R00258, EC 2.6.1.2). Catalysed by alanine-synthesizing transaminase: alaT (CDC7B_2123).
- 2-Oxoglutarate => Succinyl-CoA. 2-Oxoglutarate + CoA + NAD+ <=> Succinyl-CoA + CO2 + NADH + H+ (R08549, EC 1.2.1.105). Catalysed by dihydrolipoyl dehydrogenase: lpd (CDC7B_0313); multifunctional 2-oxoglutarate metabolism enzyme: sucA (CDC7B_0915).
- 2-Oxoadipate => Glutaryl-CoA. 2-Oxoadipate + CoA + NAD+ <=> Glutaryl-CoA + CO2 + NADH + H+ (R01933, EC 1.2.1.-). Catalysed by dihydrolipoyl dehydrogenase: lpd.
- Pyruvate => Acetyl-CoA. Pyruvate + CoA + NAD+ <=> Acetyl-CoA + CO2 + NADH + H+ (R00209, EC 1.2.1.104). Catalysed by pyruvate dehydrogenase E1 component: aceE (CDC7B_1671); dihydrolipoyl dehydrogenase: lpd; pyruvate dehydrogenase E2 component (dihydrolipoyllysine-residue acetyltransferase): sucB (CDC7B_1636).
- (S)-2-Acetolactate => (R)-Acetoin. (S)-2-Acetolactate <=> (R)-Acetoin + CO2 (R02948, EC 4.1.1.5). Catalysed by acetolactate decarboxylase: alsD (CDC7B_0903).
- 3-Methyl-2-oxobutanoic acid => 2-Methylpropanoyl-CoA. 3-Methyl-2-oxobutanoic acid + CoA + NAD+ <=> 2-Methylpropanoyl-CoA + CO2 + NADH + H+ (R01210, EC 1.2.1.25). Catalysed by dihydrolipoyl dehydrogenase: lpd.
- 2-Oxobutanoate <=> (S)-2-Aminobutanoate. (S)-2-Aminobutanoate + 2-Oxoglutarate <=> 2-Oxobutanoate + L-Glutamate (R10991, EC 2.6.1.42). Catalysed by branched-chain amino acid aminotransferase: ilvE.
- (S)-3-Methyl-2-oxopentanoic acid => (S)-2-Methylbutanoyl-CoA. (S)-3-Methyl-2-oxopentanoic acid + CoA + NAD+ <=> (S)-2-Methylbutanoyl-CoA + CO2 + NADH + H+ (R03171, EC 1.2.1.25). Catalysed by dihydrolipoyl dehydrogenase: lpd.
- alpha-Isopropylmalate => (2R,3S)-3-Isopropylmalate. (2R,3S)-3-Isopropylmalate <=> alpha-Isopropylmalate (R10170, EC 4.2.1.33). Catalysed by 3-isopropylmalate/(R)-2-methylmalate dehydratase large subunit: leuC; 3-isopropylmalate/(R)-2-methylmalate dehydratase small subunit: leuD.
- (2R,3S)-3-Isopropylmalate => 4-Methyl-2-oxopentanoate. (2R,3S)-3-Isopropylmalate + NAD+ <=> 4-Methyl-2-oxopentanoate + CO2 + NADH + H+ (R10052, EC 1.1.1.85). Catalysed by 3-isopropylmalate dehydrogenase: leuB.
- 4-Methyl-2-oxopentanoate <=> L-Leucine. L-Leucine + 2-Oxoglutarate <=> 4-Methyl-2-oxopentanoate + L-Glutamate (R01090, EC 2.6.1.42). Catalysed by branched-chain amino acid aminotransferase: ilvE.
- 4-Methyl-2-oxopentanoate => 3-Methylbutanoyl-CoA. 4-Methyl-2-oxopentanoate + CoA + NAD+ <=> 3-Methylbutanoyl-CoA + CO2 + NADH + H+ (R01651, EC 1.2.1.25). Catalysed by dihydrolipoyl dehydrogenase: lpd.
- 2-(2'-Methylthio)ethylmalic acid <=> 3-(2'-Methylthio)ethylmalic acid (R08620, EC 4.2.1.170). Catalysed by 3-isopropylmalate/(R)-2-methylmalate dehydratase large subunit: leuC.
- Links 2-Oxo-5-methylthiopentanoic acid and Homomethionine. 2-Oxo-5-methylthiopentanoic acid + L-Amino acid <=> Homomethionine + 2-Oxo acid (R08622, EC 2.6.1.-). Catalysed by branched-chain amino acid aminotransferase: ilvE.
- 2-(3'-Methylthio)propylmalic acid <=> 3-(3'-Methylthio)propylmalic acid (R08624, EC 4.2.1.170). Catalysed by 3-isopropylmalate/(R)-2-methylmalate dehydratase large subunit: leuC.
- Links 2-Oxo-6-methylthiohexanoic acid and Dihomomethionine. 2-Oxo-6-methylthiohexanoic acid + L-Amino acid <=> Dihomomethionine + 2-Oxo acid (R08626, EC 2.6.1.-). Catalysed by branched-chain amino acid aminotransferase: ilvE.
- 2-(4'-Methylthio)butylmalic acid <=> 3-(4'-Methylthio)butylmalic acid (R08628, EC 4.2.1.170). Catalysed by 3-isopropylmalate/(R)-2-methylmalate dehydratase large subunit: leuC.
- 2-(5'-Methylthio)pentylmalic acid <=> 3-(5'-Methylthio)pentylmalic acid (R08634, EC 4.2.1.170). Catalysed by 3-isopropylmalate/(R)-2-methylmalate dehydratase large subunit: leuC.
- 2-(6'-Methylthio)hexylmalic acid <=> 3-(6'-Methylthio)hexylmalic acid (R08641, EC 4.2.1.170). Catalysed by 3-isopropylmalate/(R)-2-methylmalate dehydratase large subunit: leuC.
- 2-(7'-Methylthio)heptylmalic acid <=> 3-(7'-Methylthio)heptylmalic acid (R08645, EC 4.2.1.170). Catalysed by 3-isopropylmalate/(R)-2-methylmalate dehydratase large subunit: leuC.

Modules complete in this genome:
- Valine/isoleucine biosynthesis, pyruvate => valine / 2-oxobutanoate => isoleucine (M00019)
- Ornithine biosynthesis, glutamate => ornithine (M00028)
- Citrate cycle, first carbon oxidation, oxaloacetate => 2-oxoglutarate (M00010)
- Citrate cycle, second carbon oxidation, 2-oxoglutarate => oxaloacetate (M00011)
- Leucine biosynthesis, 2-oxoisovalerate => 2-oxoisocaproate (M00432)
- Pyruvate oxidation, pyruvate => acetyl-CoA (M00307)

Related pathways:
- Citrate cycle (TCA cycle); Arginine biosynthesis; Alanine, aspartate and glutamate metabolism; Glycine, serine and threonine metabolism; Cysteine and methionine metabolism; Valine, leucine and isoleucine biosynthesis; Lysine biosynthesis; Lysine degradation; Pyruvate metabolism; Propanoate metabolism; Methane metabolism
